SRR9222356.asm1 (Gibbons-Lab/2021_microbiome_course_data): Polyprenyl Metabolism
Organism: an organism or community that the file does not name
6 reactions and 3 genes.
The model file names no subsystems; reactions are grouped by the subsystem or pathway that their identifiers have in BiGG, VMH, KEGG or MetaCyc, so a group may be only a fragment of its pathway.

reaction | equation | compartment | EC | gene rule | PMID
HMEDS | 2-C-methyl-D-erythritol 2,4-cyclodiphosphate + 2 Reduced ferredoxin => 2 Oxidized ferredoxin + H2O + Hmbpp c | cytosol | - | k79_67_90 | -
HMEDR | 2 H+ + Hmbpp c + NADH => H2O + Isopentenyl diphosphate + NAD+ | cytosol | - | - | -
Decaprenyl synthase | Farnesyl diphosphate + 7 Isopentenyl diphosphate => All trans Decaprenyl diphosphate + 7 Diphosphate | cytosol | 2.5.1.91 | k79_2_19 or k79_75_77 | -
Undecaprenyl-diphosphate synthase | All trans Decaprenyl diphosphate + Isopentenyl diphosphate + H+ => Diphosphate + Undecaprenyl diphosphate | cytosol | - | k79_2_19 | -
IPDPUDCT | Geranylgeranyl diphosphate + 7 Isopentenyl diphosphate + H+ => 7 Diphosphate + Undecaprenyl diphosphate | cytosol | - | k79_2_19 | -
2C-methyl-D-erythritol 2,4 cyclodiphosphate dehydratase | 2-C-methyl-D-erythritol 2,4-cyclodiphosphate + H+ => 1-hydroxy-2-methyl-2-(E)-butenyl 4-diphosphate + H2O | cytosol | - | k79_67_90 | -